Cobalamin transport and metabolism - Mycobacterium tuberculosis CCDC5079
KEGG pathway mte04980
Organism: Mycobacterium tuberculosis CCDC5079 (Prokaryotes > Bacteria > Actinomycetota > Mycobacterium)
Genes are placed on KEGG's reference pathway by orthology. The organism may not use every step.
Class: Organismal Systems > Digestive system

Interactions and regulation (reference wiring, genes placed by orthology):
* CCDC5079_1216 [MMAB] activates Cob(II)alamin by binding.
* Cobamide coenzyme activates CCDC5079_1388 [MUT]/CCDC5079_1389 [MUT].
* Cobamide coenzyme binds CCDC5079_1392 [MMAA].
* CCDC5079_1392 [MMAA] binds CCDC5079_1388 [MUT]/CCDC5079_1389 [MUT].

Genes:
* CCDC5079_1216: hypothetical protein [K00798; EC 2.5.1.17]
* CCDC5079_1392: devB, 6-phosphogluconolactonase [K07588; EC 3.6.5.-]
* CCDC5079_1388: methylmalonyl-CoA mutase small subunit mutA [K01847; EC 5.4.99.2]
* CCDC5079_1389: methylmalonyl-CoA mutase [K01847; EC 5.4.99.2]
* CCDC5079_1964: 5-methyltetrahydrofolate--homocysteine methyltransferase [K00548; EC 2.1.1.13]
